Geobacter_metallireducens_GS-15_SEED_model (yw595/SEED): Folate Biosynthesis
Organism: Geobacter metallireducens
21 reactions and 11 genes.

reaction | equation | compartment | EC | gene rule | PMID
chorismate:L-glutamine aminotransferase | L-Glutamine + Chorismate ⇌ L-Glutamate + ADC | cytosol | 2.6.1.85 | (peg.2662) or (peg.2887) | -
Tetrahydrofolate:L-glutamate gamma-ligase (ADP-forming) | ATP + L-Glutamate + Tetrahydrofolate → ADP + Phosphate + H+ + THF-L-glutamate | cytosol | 6.3.2.17 | peg.2643 | -
7,8-dihydropteroate:L-glutamate ligase (ADP-forming) | ATP + L-Glutamate + Dihydropteroate → ADP + Phosphate + H+ + Dihydrofolate | cytosol | 6.3.2.17 | peg.2643 | -
5,6,7,8-Tetrahydrofolate:NADP+ oxidoreductase | NADP + Tetrahydrofolate ⇌ NADPH + H+ + Dihydrofolate | cytosol | 1.5.1.3 | peg.3234 | -
Dihydrofolate:NADP+ oxidoreductase | NADP + Dihydrofolate ⇌ NADPH + H+ + Folate | cytosol | 1.5.1.3 | peg.3234 | -
4-amino-4-deoxychorismate pyruvate-lyase | ADC → Pyruvate + H+ + ABEE | cytosol | 4.1.3.38 | peg.2887 | -
2-Amino-4-hydroxy-6-hydroxymethyl-7,8-dihydropteridine:4- | ABEE + 6-hydroxymethyl dihydropterin ⇌ H2O + Dihydropteroate | cytosol | 2.5.1.15 | peg.2152 | -
2-Amino-4-hydroxy-6-hydroxymethyl-7,8-dihydropteridine- | ABEE + 2-Amino-4-hydroxy-6-hydroxymethyl-7-8-dihydropteridinediphosphate → PPi + Dihydropteroate | cytosol | 2.5.1.15 | peg.2152 | -
2'-Deoxyinosine-5'-triphosphate pyrophosphohydrolase | H2O + dITP → PPi + dIMP | cytosol | 3.6.1.19 | peg.2840 | -
Uridine triphosphate pyrophosphohydrolase | H2O + UTP → PPi + UMP | cytosol | 3.6.1.8 | peg.2840 | -
GTP 7,8-8,9-dihydrolase | H2O + GTP → Formamidopyrimidine nucleoside triphosphate | cytosol | 3.5.4.16 | peg.3189 | -
Formamidopyrimidine nucleoside triphosphate 7,8-8,9-dihydrolase | H2O + Formamidopyrimidine nucleoside triphosphate ⇌ Formate + H+ + 2,5-Diaminopyrimidine nucleoside triphosphate | cytosol | 3.5.4.16 | peg.3189 | -
GTP 7,8-8,9-dihydrolase | 2,5-Diaminopyrimidine nucleoside triphosphate ⇌ 2,5-Diamino-6-(5'-triphosphoryl-3',4'-trihydroxy-2'-oxopentyl)- amino-4-oxopyrimidine | cytosol | 3.5.4.16 | peg.3189 | -
2-Amino-4-hydroxy-6-(erythro-1,2,3-trihydroxypropyl) | 2,5-Diamino-6-(5'-triphosphoryl-3',4'-trihydroxy-2'-oxopentyl)- amino-4-oxopyrimidine → H2O + 7,8-Dihydroneopterin 3'-triphosphate | cytosol | 3.5.4.16 | peg.3189 | -
2'-Deoxyguanosine 5'-triphosphate pyrophosphohydrolase | H2O + dGTP → PPi + dGMP | cytosol | 3.6.1.19 | peg.2840 | -
5,10-Methylenetetrahydrofolate:glycine hydroxymethyltransferase | H2O + Glycine + 5-10-Methylenetetrahydrofolate ⇌ L-Serine + Tetrahydrofolate | cytosol | 2.1.2.1 | peg.1444 | -
XTP pyrophosphohydrolase | H2O + XTP → PPi + XMP | cytosol | 3.6.1.19 | peg.2840 | -
5,10-methylenetetrahydrofolate:NADP+ oxidoreductase | NADP + 5-10-Methylenetetrahydrofolate ⇌ NADPH + 5-10-Methenyltetrahydrofolate | cytosol | 1.5.1.5 | (peg.1730) or (peg.277) | -
Guanosine 5'-triphosphate pyrophosphohydrolase | H2O + GTP → PPi + GMP | cytosol | 3.6.1.8 | peg.2840 | -
ATP:2-amino-4-hydroxy-6-hydroxymethyl-7,8-dihydropteridine | ATP + 6-hydroxymethyl dihydropterin ⇌ AMP + 2-Amino-4-hydroxy-6-hydroxymethyl-7-8-dihydropteridinediphosphate | cytosol | 2.7.6.3 | peg.523 | -
Inosine 5'-triphosphate pyrophosphohydrolase | H2O + ITP → PPi + IMP | cytosol | 3.6.1.8 | peg.2840 | -

Genes: peg.2662, peg.2887, peg.2840, peg.3189, peg.2152, peg.1444, peg.1730, peg.277, peg.2643, peg.3234, peg.523